Pathway: O-Antigen nucleotide sugar biosynthesis - Magnetospirillum gryphiswaldense MSR-1 v2
KEGG pathway mgy00541
Organism: Magnetospirillum gryphiswaldense MSR-1 v2 (Prokaryotes > Bacteria > Alphaproteobacteria > Magnetospirillum)
The steps and any description are KEGG's general ones. This genome's genes are matched to them by orthology.
Only part of this genome's gene assignments is listed here.
Class: Metabolism > Glycan biosynthesis and metabolism

[ADP-LDmanHep biosynthesis, sedoheptulose-7P => ADP-LDmanHep (module M00064, complete in this genome)]
Step 1: Sedoheptulose 7-phosphate <=> D-glycero-beta-D-manno-Heptose 7-phosphate (R05645, EC 5.3.1.28). Catalysed by D-sedoheptulose 7-phosphate isomerase: gmhA (MGMSRv2__3386), gmhA (MGMSRv2__3470).
Step 2: D-glycero-beta-D-manno-Heptose 7-phosphate => D-glycero-beta-D-manno-Heptose 1,7-bisphosphate. ATP + D-glycero-beta-D-manno-Heptose 7-phosphate <=> ADP + D-glycero-beta-D-manno-Heptose 1,7-bisphosphate (R05646, EC 2.7.1.167). Catalysed by D-beta-D-heptose 7-phosphate kinase / D-beta-D-heptose 1-phosphate adenosyltransferase: rfaE (MGMSRv2__1847).
Step 3: D-glycero-beta-D-manno-Heptose 1,7-bisphosphate => D-glycero-beta-D-manno-Heptose 1-phosphate. D-glycero-beta-D-manno-Heptose 1,7-bisphosphate + H2O <=> D-glycero-beta-D-manno-Heptose 1-phosphate + Orthophosphate (R05647, EC 3.1.3.82). Catalysed by D-glycero-D-manno-heptose 1,7-bisphosphate phosphatase: gmhB (MGMSRv2__3546).
Step 4: D-glycero-beta-D-manno-Heptose 1-phosphate => ADP-D-glycero-beta-D-manno-heptose. ATP + D-glycero-beta-D-manno-Heptose 1-phosphate <=> Diphosphate + ADP-D-glycero-beta-D-manno-heptose (R05644, EC 2.7.7.70). Catalysed by D-beta-D-heptose 7-phosphate kinase / D-beta-D-heptose 1-phosphate adenosyltransferase: rfaE.
Step 5: ADP-D-glycero-beta-D-manno-heptose <=> ADP-L-glycero-beta-D-manno-heptose (R05176, EC 5.1.3.20). Catalysed by ADP-L-glycero-D-manno-heptose 6-epimerase: rfaD (MGMSRv2__2818).

[CMP-KDO biosynthesis, ribulose-5P => CMP-KDO (module M00063, partly present)]
Step 1: D-Ribulose 5-phosphate <=> D-Arabinose 5-phosphate. D-Arabinose 5-phosphate <=> D-Ribulose 5-phosphate (R01530, EC 5.3.1.13). Catalysed by arabinose-5-phosphate isomerase: kpsF (MGMSRv2__4135).
Step 2: D-Arabinose 5-phosphate => 3-Deoxy-D-manno-octulosonate 8-phosphate. 3-Deoxy-D-manno-octulosonate 8-phosphate + Orthophosphate <=> Phosphoenolpyruvate + D-Arabinose 5-phosphate + H2O (R03254, EC 2.5.1.55). Catalysed by 2-dehydro-3-deoxyphosphooctonate aldolase (KDO 8-P synthase): kdsA (MGMSRv2__0961).
Step 3: 3-Deoxy-D-manno-octulosonate 8-phosphate => 3-Deoxy-D-manno-octulosonate. Reaction R03350.
Step 4: 3-Deoxy-D-manno-octulosonate => CMP-3-deoxy-D-manno-octulosonate. CTP + 3-Deoxy-D-manno-octulosonate <=> Diphosphate + CMP-3-deoxy-D-manno-octulosonate (R03351, EC 2.7.7.38). Catalysed by 3-deoxy-manno-octulosonate cytidylyltransferase (CMP-KDO synthetase): kdsB (MGMSRv2__3873).

[dTDP-L-Rha biosynthesis, Glc-1P => dTDP-L-Rha (module M00793, partly present)]
Step 1: D-Glucose 1-phosphate => dTDP-glucose. dTTP + D-Glucose 1-phosphate <=> Diphosphate + dTDP-glucose (R02328, EC 2.7.7.24). Catalysed by glucose-1-phosphate thymidylyltransferase: rmlA (MGMSRv2__4206).
Step 2: dTDP-glucose => dTDP-4-oxo-6-deoxy-D-glucose. dTDP-glucose <=> dTDP-4-oxo-6-deoxy-D-glucose + H2O (R06513, EC 4.2.1.46). Catalysed by dTDP-glucose 4,6-dehydratase: rfbB (MGMSRv2__1852).
Step 3: dTDP-4-oxo-6-deoxy-D-glucose <=> dTDP-4-dehydro-beta-L-rhamnose (R06514, EC 5.1.3.13). Catalysed by dTDP-4-dehydrorhamnose 3,5-epimerase: MGMSRv2__3397, rfbC (MGMSRv2__4177).
Step 4: dTDP-4-dehydro-beta-L-rhamnose => dTDP-L-rhamnose. Reaction R02777.

[GDP-DDmanHep biosynthesis, sedoheptulose-7P => GDP-DDmanHep (module M01028, partly present)]
Step 1: Sedoheptulose 7-phosphate <=> D-glycero-alpha-D-manno-Heptose 7-phosphate (R09769, EC 5.3.1.28). Catalysed by D-sedoheptulose 7-phosphate isomerase: gmhA.
Step 2: D-glycero-alpha-D-manno-Heptose 7-phosphate => D-glycero-alpha-D-manno-Heptose 1,7-bisphosphate. Reaction R09770.
Step 3: D-glycero-alpha-D-manno-Heptose 1,7-bisphosphate => D-glycero-alpha-D-manno-Heptose 1-phosphate. D-glycero-alpha-D-manno-Heptose 1,7-bisphosphate + H2O <=> D-glycero-alpha-D-manno-Heptose 1-phosphate + Orthophosphate (R09771, EC 3.1.3.83). Catalysed by D-glycero-D-manno-heptose 1,7-bisphosphate phosphatase: gmhB.
Step 4: D-glycero-alpha-D-manno-Heptose 1-phosphate => GDP-D-glycero-alpha-D-manno-heptose. Reaction R09772.

[CDP-Abe biosynthesis, Glc-1P => CDP-Abe (module M01030, partly present)]
Step 1: D-Glucose 1-phosphate <=> CDP-glucose. CTP + D-Glucose 1-phosphate <=> Diphosphate + CDP-glucose (R00956, EC 2.7.7.33). Catalysed by glucose-1-phosphate cytidylyltransferase: rfbF (MGMSRv2__3399).
Step 2: CDP-glucose => CDP-4-dehydro-6-deoxy-D-glucose. CDP-glucose <=> CDP-4-dehydro-6-deoxy-D-glucose + H2O (R02426, EC 4.2.1.45). Catalysed by CDP-glucose 4,6-dehydratase: rfbG (MGMSRv2__3398).
Step 3: CDP-4-dehydro-6-deoxy-D-glucose => CDP-4-dehydro-3,6-dideoxy-D-glucose. Reaction R03391 or R03392.
Step 4: CDP-4-dehydro-3,6-dideoxy-D-glucose => CDP-abequose. Reaction R08711.

[UDP-GalNAcA biosynthesis, UDP-GlcNAc => UDP-GalNAcA (module M01036, partly present)]
Step 1: UDP-N-acetyl-alpha-D-glucosamine => UDP-N-acetyl-2-amino-2-deoxy-D-glucuronate. UDP-N-acetyl-alpha-D-glucosamine + 2 NAD+ + H2O <=> UDP-N-acetyl-2-amino-2-deoxy-D-glucuronate + 2 NADH + 2 H+ (R00421, EC 1.1.1.136). Catalysed by UDP-N-acetyl-D-glucosamine/UDP-N-acetyl-D-galactosamine dehydrogenase: capL (MGMSRv2__3369).
Step 2: UDP-N-acetyl-2-amino-2-deoxy-D-glucuronate <=> UDP-N-acetyl-D-galactosaminuronic acid. Reaction R08706.
Step 3: From the substrate of step 1: UDP-N-acetyl-alpha-D-glucosamine => UDP-N-acetyl-D-galactosamine. Reaction R00418.
Step 4: UDP-N-acetyl-D-galactosamine => UDP-N-acetyl-D-galactosaminuronic acid. UDP-N-acetyl-D-galactosamine + 2 NAD+ + H2O <=> UDP-N-acetyl-D-galactosaminuronic acid + 2 NADH + 2 H+ (R06894, EC 1.1.1.-). Catalysed by UDP-N-acetyl-D-glucosamine/UDP-N-acetyl-D-galactosamine dehydrogenase: capL.

[Further reactions]
UDP-glucose => UDP-glucuronate. UDP-glucose + H2O + 2 NAD+ <=> UDP-glucuronate + 2 NADH + 2 H+ (R00286, EC 1.1.1.22). Catalysed by UDPglucose 6-dehydrogenase: rkpK (MGMSRv2__3721).
UDP-2-acetamido-2-deoxy-alpha-D-ribo-hex-3-uluronate => UDP-2-acetamido-3-amino-2,3-dideoxy-alpha-D-glucuronate. UDP-2-acetamido-2-deoxy-alpha-D-ribo-hex-3-uluronate + L-Glutamate <=> UDP-2-acetamido-3-amino-2,3-dideoxy-alpha-D-glucuronate + 2-Oxoglutarate (R10141, EC 2.6.1.98). Catalysed by UDP-2-acetamido-2-deoxy-ribo-hexuluronate aminotransferase: degT (MGMSRv2__3448).
GDP-4-dehydro-6-deoxy-D-mannose => GDP-4-amino-4,6-dideoxy-alpha-D-mannose. GDP-4-amino-4,6-dideoxy-alpha-D-mannose + 2-Oxoglutarate <=> GDP-4-dehydro-6-deoxy-D-mannose + L-Glutamate (R10460, EC 2.6.1.102). Catalysed by perosamine synthetase: MGMSRv2__3407.
N,N'-Diacetyllegionaminate => CMP-N,N'-diacetyllegionaminate. CTP + N,N'-Diacetyllegionaminate <=> CMP-N,N'-diacetyllegionaminate + Diphosphate (R10182, EC 2.7.7.82). Catalysed by CMP-N,N'-diacetyllegionaminic acid synthase: ptmB (MGMSRv2__3413).
UDP-N-acetyl-alpha-D-glucosamine <=> UDP-N-acetyl-D-mannosamine (R00420, EC 5.1.3.14). Catalysed by UDP-N-acetylglucosamine 2-epimerase (non-hydrolysing): rffE (MGMSRv2__0610), wecB (MGMSRv2__3457).
D-Mannose 1-phosphate <=> GDP-mannose. GTP + D-Mannose 1-phosphate <=> Diphosphate + GDP-mannose (R00885, EC 2.7.7.13). Catalysed by mannose-1-phosphate guanylyltransferase: MGMSRv2__4198; mannose-1-phosphate guanylyltransferase / mannose-6-phosphate isomerase: manC (MGMSRv2__3461).
D-Glucose 1-phosphate <=> UDP-glucose. UTP + D-Glucose 1-phosphate <=> Diphosphate + UDP-glucose (R00289, EC 2.7.7.9). Catalysed by UTP--glucose-1-phosphate uridylyltransferase: gtaB (MGMSRv2__3720), gtaB (MGMSRv2__4072).
N-Acetyl-alpha-D-glucosamine 1-phosphate => UDP-N-acetyl-alpha-D-glucosamine. UTP + N-Acetyl-alpha-D-glucosamine 1-phosphate <=> Diphosphate + UDP-N-acetyl-alpha-D-glucosamine (R00416, EC 2.7.7.23). Catalysed by bifunctional UDP-N-acetylglucosamine pyrophosphorylase / glucosamine-1-phosphate N-acetyltransferase: glmU (MGMSRv2__2132).

[Modules complete in this genome]
ADP-LDmanHep biosynthesis, sedoheptulose-7P => ADP-LDmanHep (M00064)
